Lipoic acid metabolism in Blautia wexlerae (metagenomic species pangenome msp_0076)
Subsystem of Gut microbiome atlas model msp_0076, a genome-scale metabolic model of Blautia wexlerae (metagenomic species pangenome msp_0076). It holds 3 reactions.
The model file names no subsystems; reactions are grouped by the subsystem or pathway that their identifiers have in BiGG, VMH, KEGG or MetaCyc, so a group may be only a fragment of its pathway.

- ATP + H+ + Lipoate <=> PPi + Lipoyl-AMP in the cytosol. ATP:lipoate adenylyltransferase (EC 2.7.7.63), no gene assigned.
- Lipoyl-AMP + Apoprotein => AMP + H+ + Protein N6-(lipoyl)lysine in the cytosol. rxn07585 (EC 2.7.7.63), no gene assigned.
- 2 S-Adenosyl-L-methionine + 2 S + Protein N6-(octanoyl)lysine => 2 L-Methionine + 2 5'-Deoxyadenosine + Protein N6-(lipoyl)lysine in the cytosol. protein N6-(octanoyl)lysine:sulfur sulfurtransferase (EC 2.8.1.8), no gene assigned.